A KEGG organism pathway
Organism: Pandoraea pnomenusa (Prokaryotes > Bacteria > Betaproteobacteria > Pandoraea)
Genes are placed on KEGG's reference pathway by orthology. The organism may not use every step.

Reactions
3-Hydroxy-3-(4-methylpent-3-en-1-yl)glutaryl-CoA => 7-Methyl-3-oxo-6-octenoyl-CoA. 3-Hydroxy-3-(4-methylpent-3-en-1-yl)glutaryl-CoA <=> 7-Methyl-3-oxo-6-octenoyl-CoA + Acetate (R08090, EC 4.1.3.4). Catalysed by hydroxymethylglutaryl-CoA lyase: X636_12440.
7-Methyl-3-oxo-6-octenoyl-CoA => 5-Methylhex-4-enoyl-CoA. 7-Methyl-3-oxo-6-octenoyl-CoA + CoA <=> 5-Methylhex-4-enoyl-CoA + Acetyl-CoA (R08091, EC 2.3.1.16). Catalysed by acetyl-CoA acyltransferase: X636_08420, X636_14525.
(2E)-5-Methylhexa-2,4-dienoyl-CoA => 3-Hydroxy-5-methylhex-4-enoyl-CoA. (2E)-5-Methylhexa-2,4-dienoyl-CoA + H2O <=> 3-Hydroxy-5-methylhex-4-enoyl-CoA (R08093, EC 4.2.1.17). Catalysed by enoyl-CoA hydratase: X636_07960.
5-Methyl-3-oxo-4-hexenoyl-CoA => 3-Methylcrotonyl-CoA. 5-Methyl-3-oxo-4-hexenoyl-CoA + CoA <=> 3-Methylcrotonyl-CoA + Acetyl-CoA (R08095, EC 2.3.1.16). Catalysed by acetyl-CoA acyltransferase: X636_08420, X636_14525.
cis-2-Methyl-5-isopropylhexa-2,5-dienoyl-CoA => 3-Hydroxy-2,6-dimethyl-5-methylene-heptanoyl-CoA. cis-2-Methyl-5-isopropylhexa-2,5-dienoyl-CoA + H2O <=> 3-Hydroxy-2,6-dimethyl-5-methylene-heptanoyl-CoA (R06411, EC 4.2.1.17). Catalysed by enoyl-CoA hydratase: X636_07960.
trans-2-Methyl-5-isopropylhexa-2,5-dienoyl-CoA => 3-Hydroxy-2,6-dimethyl-5-methylene-heptanoyl-CoA. trans-2-Methyl-5-isopropylhexa-2,5-dienoyl-CoA + H2O <=> 3-Hydroxy-2,6-dimethyl-5-methylene-heptanoyl-CoA (R06412, EC 4.2.1.17). Catalysed by enoyl-CoA hydratase: X636_07960.

The pathway described above: Pinene, camphor and geraniol degradation - Pandoraea pnomenusa
KEGG pathway prb00907
Class: Metabolism > Metabolism of terpenoids and polyketides
